guanosine nucleotides degradation III in an organism or community that the file does not name
Subsystem of SRR22360824_bin.17 (ParkinsonLab/Chicken_microbiome), a genome-scale metabolic model of an organism or community that the file does not name. It holds 3 reactions and 1 gene.

- Phosphate + Deoxyguanosine <-> deoxyribose-1-phosphate + Guanine in the cytosol. Deoxyguanosine:orthophosphate ribosyltransferase (EC 2.4.2.2, 2.4.2.4), encoded by k141_97781_16345_17550.
- Phosphate + Deoxyuridine <-> deoxyribose-1-phosphate + Uracil in the cytosol. deoxyuridine:orthophosphate 2-deoxy-D-ribosyltransferase (EC 2.4.2.2, 2.4.2.4), encoded by k141_97781_16345_17550.
- Phosphate + Deoxyinosine <-> deoxyribose-1-phosphate + HYXN in the cytosol. Deoxyinosine:orthophosphate ribosyltransferase (EC 2.4.2.2, 2.4.2.4), encoded by k141_97781_16345_17550.